One subsystem of JCP8151B.KEGGprot (emmamglass/reconstructor), a genome-scale metabolic model of an organism or community that the file does not name: 8 reactions and 13 genes.
The model file names no subsystems; reactions are grouped by the subsystem or pathway that their identifiers have in BiGG, VMH, KEGG or MetaCyc, so a group may be only a fragment of its pathway.
The model names genes by KEGG entries, such as gvh:HMPREF9231_0015. These are probably homologs, not this organism's own genes.

- Bactoprenyl diphosphate => Undecaprenyl-diphospho-N-acetylmuramoyl--N-acetylglucosamine-L-ala-D-glu-meso-2-6-diaminopimeloyl-D-ala-D-ala in the cytosol. [Poly-N-Acetyl-D-Glucosaminyl-(1->4)-(N-Acetyl-D-Muramoylpentapeptide)]-Diphosphoundecaprenol:[N-Acetyl-D-Glucosaminyl-(1->4)-N-Acetyl-D-Muramoylpentapeptide]-Diphosphoundecaprenol Polysaccharidetransferase (EC 2.4.1.129), encoded by gvh:HMPREF9231_0015 or cpy:Cphy_1337 or mars:A8C75_22115 or crs:FQB35_11095 or asol:BEN76_03690.
- Undecaprenyl-diphospho-N-acetylmuramoyl-L-alanyl-D-glutamyl-meso-2-6-diaminopimeloyl-D-alanyl-D-alanine + UDP-N-acetylglucosamine <=> Undecaprenyl-diphospho-N-acetylmuramoyl--N-acetylglucosamine-L-ala-D-glu-meso-2-6-diaminopimeloyl-D-ala-D-ala + UDP in the cytosol. Udp-N-Acetyl-D-Glucosamine:Undecaprenyl-Diphospho-N-Acetylmuramoyl-L-Alanyl-Gamma-D-Glutamyl-Meso-2,6-Diaminopimeloyl-D-Alanyl-D-Alanine 4-Beta-N-Acetylglucosaminlytransferase (EC 2.4.1.227), encoded by gvh:HMPREF9231_1083 or lxy:O159_16300.
- Bactoprenyl diphosphate + H2O => Phosphate + 2 H+ + Undecaprenylphosphate in the cytosol. Undecaprenyl-diphosphate phosphohydrolase (EC 3.6.1.27), encoded by sgg:SGGBAA2069_c17470 or avc:NCTC10951_01946.
- UDPMurAc(oyl-L-Ala-D-gamma-Glu-L-Lys-D-Ala-D-Ala) + Undecaprenylphosphate <=> MurAc(oyl-L-Ala-D-gamma-Glu-L-Lys-D-Ala-D-Ala)-diphospho- undecaprenol + UMP in the cytosol. Udpmurac(Oyl-L-Ala-D-Gamma-Glu-L-Lys-D-Ala-D-Ala):Undecaprenyl-Phosphate Phospho-N-Acetylmuramoyl-Pentapeptide-Transferase (EC 2.7.8.13), encoded by gvh:HMPREF9231_1086.
- UDP-N-acetylmuramoyl-L-alanyl-D-glutamyl-6-carboxy-L-lysyl-D-alanyl- D-alanine + Undecaprenylphosphate <=> Undecaprenyl-diphospho-N-acetylmuramoyl-L-alanyl-D-glutamyl-meso-2-6-diaminopimeloyl-D-alanyl-D-alanine + UMP in the cytosol. Udp-N-Acetylmuramoyl-L-Alanyl-Gamma-D-Glutamyl-Meso-2,6-Diaminopimeloyl-D-Alanyl-D-Alanine:Undecaprenyl-Phosphate Phospho-N-Acetylmuramoyl-Pentapeptide-Transferase (EC 2.7.8.13), encoded by gvh:HMPREF9231_1086.
- UDP-N-acetylglucosamine + MurAc(oyl-L-Ala-D-gamma-Glu-L-Lys-D-Ala-D-Ala)-diphospho- undecaprenol <=> UDP + Undecaprenyl-diphospho-N-acetylmuramoyl-(N-acetylglucosamine)-L-alanyl-gamma-D-glutamyl-L-lysyl-D-alanyl-D-alanine in the cytosol. Udp-N-Acetyl-D-Glucosamine:N-Acetyl-Alpha-D-Muramyl(Oyl-L-Ala-Gamma-D-Glu-L-Lys-D-Ala-D-Ala)-Diphosphoundecaprenol 4-Beta-N-Acetylglucosaminlytransferase (EC 2.4.1.227), encoded by gvh:HMPREF9231_1083 or lxy:O159_16300.
- Undecaprenyl-diphospho-N-acetylmuramoyl-(N-acetylglucosamine)-L-alanyl-gamma-D-glutamyl-L-lysyl-D-alanyl-D-alanine + L-Alanyl-tRNA <=> Undecaprenyl-diphospho-N-acetylmuramoyl-(N-acetylglucosamine)-L-alanyl-gamma-D-glutamyl-L-lysyl-(L-alanyl)-D-alanyl-D-alanine + tRNA(Ala) + H+ in the cytosol. L-alanyl-tRNA:undecaprenyl-diphospho-N-acetylmuramoyl-(N-acetylglucosamine)-L-alanyl-gamma-D-glutamyl-L-lysyl-D-alanyl-D-alanine N6-alanyltransferase (EC 2.3.2.10), encoded by gvh:HMPREF9231_1109.
- UDP-N-acetylmuramoyl-L-alanyl-D-glutamyl-L-lysine + ATP + Ala-Ala <=> UDP-N-acetylmuramoyl-L-alanyl-D-glutamyl-L-lysyl-D-alanyl-D-alanine + ADP + Phosphate + H+ in the cytosol. Udp-N-Acetylmuramoyl-L-Alanyl-D-Glutamyl-L-Lysine:Alanyl-D-Alanine Ligase (Adp-Forming) (EC 6.3.2.10), encoded by slac:SKTS_14590 or gvh:HMPREF9231_1087.

Genes: gvh:HMPREF9231_0015, cpy:Cphy_1337, mars:A8C75_22115, crs:FQB35_11095, asol:BEN76_03690, gvh:HMPREF9231_1086, sgg:SGGBAA2069_c17470, avc:NCTC10951_01946, slac:SKTS_14590, gvh:HMPREF9231_1087, gvh:HMPREF9231_1109, gvh:HMPREF9231_1083, lxy:O159_16300

Subsystem: Peptidoglycan biosynthesis